O-glycan degradation in Streptococcus agalactiae FSL S3 170
Subsystem of AGORA2 Streptococcus agalactiae FSL S3 170, a genome-scale metabolic model of Streptococcus agalactiae FSL S3 170, version 2.01. It holds 4 reactions and 1 gene.

- CMP-N-acetyl-beta-neuraminate(2-) + ganglioside GM1 <-> CMP + GD1b + H+ in the cytosol. GD1b synthase, encoded by SAG0034_RS16090.
- N-Acetyl-D-galactosaminyl-1,4-beta-N-acetylneuraminyl-2,3-alpha-D- galactosyl-1,4-beta-D-glucosylceramide + CMP-N-acetyl-beta-neuraminate(2-) <-> CMP + GD2 + H+ in the cytosol. GD2 synthase, encoded by SAG0034_RS16090.
- CMP-N-acetyl-beta-neuraminate(2-) + GT1a <-> CMP + GQ1 + H+ in the cytosol. GQ1 synthase, encoded by SAG0034_RS16090.
- CMP-N-acetyl-beta-neuraminate(2-) + N-acetylneuraminosyl-D-galactosyl-N-acetyl-D-galactosaminyl-(N-acetylneuraminosyl)-D-galactosyl-D-glucosylceramide dianion <-> CMP + GT1b + H+ in the cytosol. GT1b synthase, encoded by SAG0034_RS16090.